D-galacturonate degradation I in an organism or community that the file does not name
Subsystem of GCA_029023785.1 (dienerlab/2026_strain_course), a genome-scale metabolic model of an organism or community that the file does not name. It holds 11 reactions and 5 genes.

reaction | equation | compartment | EC | gene rule | PMID
D-glucuronate aldose-ketose-isomerase | Glucuronate <-> D-Fructuronate | cytosol | 5.3.1.12 | CP118955_1_2168 | -
D-glucuronate aldose-ketose-isomerase | beta-D-Glucuronic acid <-> D-Fructuronate | cytosol | 5.3.1.12 | CP118955_1_2168 | -
D-altronate hydro-lyase (2-dehydro-3-deoxy-D-gluconate-forming) | D-Altronate -> H2O + 2-keto-3-deoxygluconate | cytosol | 4.2.1.7 | CP118955_1_2167 | -
ATP:2-dehydro-3-deoxy-D-gluconate 6-phosphotransferase | ATP + 2-keto-3-deoxygluconate -> H+ + ADP + 2-Keto-3-deoxy-6-phosphogluconate | cytosol | 2.7.1.178, 2.7.1.45 | CP118955_1_216 | -
2-dehydro-3-deoxy-D-gluconate-6-phosphate D-glyceraldehyde-3-phosphate-lyase | 2-Keto-3-deoxy-6-phosphogluconate <-> Pyruvate + Glyceraldehyde3-phosphate | cytosol | 4.1.2.55, 4.1.2.14 | - | -
2-dehydro-3-deoxy-D-galactonate-6-phosphate D-glyceraldehyde-3-phosphate-lyase (pyruvate-forming) | 2-Dehydro-3-deoxy-D-galactonate 6-phosphate <-> Pyruvate + Glyceraldehyde3-phosphate | cytosol | 4.1.2.55, 4.1.2.14 | - | -
D-4-Hydroxy-2-oxoglutarate glyoxylate-lyase | (2R)-2-hydroxy-4-oxopentanedioate <-> Pyruvate + Glyoxalate | cytosol | 4.1.1.112 | CP118955_1_1426 | -
ATP:2-dehydro-3-deoxy-D-gluconate 6-phosphotransferase | ATP + 2-keto-3-deoxygluconate -> H+ + ADP + 2-Dehydro-3-deoxy-D-galactonate 6-phosphate | cytosol | 2.7.1.178, 2.7.1.45 | CP118955_1_216 | -
D-Galacturonate aldose-ketose-isomerase | D-Galacturonate <-> D-Tagaturonate | cytosol | 5.3.1.12 | CP118955_1_2168 | -
D-Altronate:NAD+ 3-oxidoreductase | NAD + D-Altronate <-> H+ + NADH + D-Tagaturonate | cytosol | 1.1.1.58 | CP118955_1_2166 | -
D-Galacturonate aldose-ketose-isomerase | galacturonate <-> D-Tagaturonate | cytosol | 5.3.1.12 | CP118955_1_2168 | -